Methane metabolism - Saccharolobus solfataricus SULA
KEGG pathway ssoa00680
Organism: Saccharolobus solfataricus SULA (Prokaryotes > Archaea > Thermoproteota > Saccharolobus)
Projected from a reference pathway through KEGG orthologs, so not all of it need apply to this organism.
Class: Metabolism > Energy metabolism

Methane is metabolized principally by methanotrophs and methanogens in the global carbon cycle. Methanotrophs consume methane as the only source of carbon, while methanogens produce methane as a metabolic byproduct. Methylotrophs, which are microorganisms that can obtain energy for growth by oxidizing one-carbon compounds, such as methanol and methane, are situated between methanotrophs and methanogens. Methanogens can obtain energy for growth by converting a limited number of substrates to methane under anaerobic conditions. Three types of methanogenic pathways are known: CO2 to methane, methanol to methane, and acetate to methane. Methanogens use 2-mercaptoethanesulfonate (CoM; coenzyme M) as the terminal methyl carrier in methanogenesis and have four enzymes for CoM biosynthesis. Coenzyme B-Coenzyme M heterodisulfide reductase (Hdr), requiring for the final reaction steps of methanogenic pathway, is divided into two types: cytoplasmic HdrABC in most methanogens and membrane-bound HdrED in Methanosarcina species. In methanotrophs and methyltrophs methane is oxidized to form formaldehyde, which is at the diverging point for further oxidation to CO2 for energy source and assimilation for biosynthesis. There are three pathways that convert formaldehyde to C2 or C3 compounds: serine pathway, ribulose monophosphate pathway, and xylulose monophosphate pathway. The first two pathways are found in prokaryotes and the third is found in yeast. As a special case of methylotrophs, various amines can be used as carbon sources in trimethylamine metabolism.

## Formaldehyde assimilation, serine pathway (module M00346, partly present)
1) Glycine => L-Serine. 5,10-Methylenetetrahydrofolate + Glycine + H2O <=> Tetrahydrofolate + L-Serine (R00945, EC 2.1.2.1). Catalysed by glycine hydroxymethyltransferase: SULA_1638.
2) L-Serine => Hydroxypyruvate. Reaction R00588. No gene is listed for this step.
3) Hydroxypyruvate => D-Glycerate. Reaction R01388. No gene is listed for this step.
4) D-Glycerate => 2-Phospho-D-glycerate. D-Glycerate + ATP <=> 2-Phospho-D-glycerate + ADP (R08572, EC 2.7.1.165). Catalysed by glycerate 2-kinase: SULA_1751.
5) 2-Phospho-D-glycerate <=> Phosphoenolpyruvate. 2-Phospho-D-glycerate <=> Phosphoenolpyruvate + H2O (R00658, EC 4.2.1.11). Catalysed by enolase 1/2/3: SULA_1925.
6) Phosphoenolpyruvate => Oxaloacetate. Orthophosphate + Oxaloacetate <=> H2O + Phosphoenolpyruvate + CO2 (R00345, EC 4.1.1.31). Catalysed by phosphoenolpyruvate carboxylase: SULA_0070.
7) Oxaloacetate => (S)-Malate. (S)-Malate + NAD+ <=> Oxaloacetate + NADH + H+ (R00342, EC 1.1.1.37). Catalysed by malate dehydrogenase: SULA_0389.
8) (S)-Malate => L-Malyl-CoA. Reaction R01256. No gene is listed for this step.
9) L-Malyl-CoA => Glyoxylate. Reaction R00473. No gene is listed for this step.
10) Glyoxylate => Glycine. Reaction R00588. No gene is listed for this step.

## Further reactions
- Coenzyme M 7-mercaptoheptanoylthreonine-phosphate heterodisulfide => Coenzyme B + Coenzyme M. Coenzyme B + Coenzyme M + 2 Oxidized ferredoxin <=> Coenzyme M 7-mercaptoheptanoylthreonine-phosphate heterodisulfide + 2 Reduced ferredoxin + 2 H+ (R11931, EC 1.8.7.3). Catalysed by heterodisulfide reductase subunit A2: SULA_2132; heterodisulfide reductase subunit B2: SULA_2131, SULA_2135; heterodisulfide reductase subunit C2: SULA_2130, SULA_2134.
- Coenzyme M 7-mercaptoheptanoylthreonine-phosphate heterodisulfide => Coenzyme B + Coenzyme M. Coenzyme B + Coenzyme M + 2 Coenzyme F420 + 2 Reduced ferredoxin + 2 H+ <=> Coenzyme M 7-mercaptoheptanoylthreonine-phosphate heterodisulfide + 2 Reduced coenzyme F420 + 2 Oxidized ferredoxin (R11928, EC 1.8.98.4). Catalysed by heterodisulfide reductase subunit A2: SULA_2132; heterodisulfide reductase subunit B2: SULA_2131, SULA_2135; heterodisulfide reductase subunit C2: SULA_2130, SULA_2134.
- Coenzyme M 7-mercaptoheptanoylthreonine-phosphate heterodisulfide => Coenzyme B + Coenzyme M. Coenzyme B + Coenzyme M + 2 Reduced ferredoxin + 2 H+ <=> Coenzyme M 7-mercaptoheptanoylthreonine-phosphate heterodisulfide + 2 Oxidized ferredoxin + 2 Hydrogen (R11943, EC 1.8.98.5). Catalysed by heterodisulfide reductase subunit A2: SULA_2132; heterodisulfide reductase subunit B2: SULA_2131, SULA_2135; heterodisulfide reductase subunit C2: SULA_2130, SULA_2134.
- Coenzyme M 7-mercaptoheptanoylthreonine-phosphate heterodisulfide => Coenzyme B + Coenzyme M. Coenzyme B + Coenzyme M + 2 Reduced ferredoxin + 2 CO2 + 2 H+ <=> Coenzyme M 7-mercaptoheptanoylthreonine-phosphate heterodisulfide + 2 Oxidized ferredoxin + 2 Formate (R11944, EC 1.8.98.6). Catalysed by heterodisulfide reductase subunit A2: SULA_2132; heterodisulfide reductase subunit B2: SULA_2131, SULA_2135; heterodisulfide reductase subunit C2: SULA_2130, SULA_2134.
- Acetate <=> Acetyl-CoA. ATP + Acetate + CoA <=> AMP + Diphosphate + Acetyl-CoA (R00235, EC 6.2.1.1). Catalysed by acetyl-CoA synthetase: acs (SULA_0658), SULA_2723, SULA_2809, SULA_0033.
- (2R)-3-Sulfolactate => 3-Sulfopyruvate. (2R)-3-Sulfolactate + NAD+ <=> 3-Sulfopyruvate + NADH + H+ (R07136, EC 1.1.1.37). Catalysed by malate dehydrogenase: SULA_0389.
- Glycerone phosphate <=> D-Fructose 1,6-bisphosphate. D-Fructose 1,6-bisphosphate <=> Glycerone phosphate + D-Glyceraldehyde 3-phosphate (R01068, EC 4.1.2.13). Catalysed by fructose 1,6-bisphosphate aldolase/phosphatase: SULA_1304; fructose-bisphosphate aldolase, class I: SULA_0995.
- D-Fructose 1,6-bisphosphate => D-Fructose 6-phosphate. D-Fructose 1,6-bisphosphate + H2O <=> D-Fructose 6-phosphate + Orthophosphate (R00762, EC 3.1.3.11). Catalysed by fructose 1,6-bisphosphate aldolase/phosphatase: SULA_1304.
- D-Ribulose 5-phosphate + Formaldehyde <=> D-arabino-Hex-3-ulose 6-phosphate (R05338, EC 4.1.2.43). Catalysed by 3-hexulose-6-phosphate synthase: SULA_1220.
- D-arabino-Hex-3-ulose 6-phosphate <=> D-Fructose 6-phosphate (R05339, EC 5.3.1.27). Catalysed by 6-phospho-3-hexuloisomerase: hxlB (SULA_1166).
- 3-Phospho-D-glycerate => 3-Phosphonooxypyruvate. 3-Phospho-D-glycerate + NAD+ <=> 3-Phosphonooxypyruvate + NADH + H+ (R01513, EC 1.1.1.95). Catalysed by D-3-phosphoglycerate dehydrogenase / 2-oxoglutarate reductase: SULA_1917.
- L-Serine => 5,10-Methylenetetrahydromethanopterin. L-Serine + 5,6,7,8-Tetrahydromethanopterin <=> 5,10-Methylenetetrahydromethanopterin + Glycine + H2O (R09099, EC 2.1.2.1). Catalysed by glycine hydroxymethyltransferase: SULA_1638.
- 2-Phospho-D-glycerate <=> 3-Phospho-D-glycerate (R01518, EC 5.4.2.11, 5.4.2.12). Catalysed by 2,3-bisphosphoglycerate-dependent phosphoglycerate mutase: SULA_0052; 2,3-bisphosphoglycerate-independent phosphoglycerate mutase: SULA_1440.
- Formate => CO2. Formate + NAD+ <=> H+ + CO2 + NADH (R00519, EC 1.17.1.9). Catalysed by formate dehydrogenase major subunit: SULA_2032, SULA_0631.
- Acetyl-CoA => Pyruvate. 2 Reduced ferredoxin + Acetyl-CoA + CO2 + 2 H+ <=> 2 Oxidized ferredoxin + Pyruvate + CoA (R01196, EC 1.2.7.1). Catalysed by pyruvate ferredoxin oxidoreductase alpha subunit: SULA_2870, SULA_0559; pyruvate ferredoxin oxidoreductase beta subunit: SULA_0558, SULA_2871, SULA_2205; pyruvate ferredoxin oxidoreductase delta subunit: SULA_0560, SULA_2869, SULA_2207; pyruvate ferredoxin oxidoreductase gamma subunit: SULA_2208, SULA_0561.
- Pyruvate => Phosphoenolpyruvate. ATP + Pyruvate + H2O <=> AMP + Phosphoenolpyruvate + Orthophosphate (R00199, EC 2.7.9.2). Catalysed by pyruvate, water dikinase: ppsA (SULA_1898).

## Compounds on the reference map, across all species
CO2; Pyruvate; Acetyl-CoA; Acetate; Oxaloacetate; Glycine; Glyoxylate; Formate; L-Serine; Formaldehyde; Phosphoenolpyruvate; L-Tyrosine; D-Fructose 6-phosphate; Tetrahydrofolate; Glycerone phosphate; D-Glyceraldehyde 3-phosphate; Methanol; 5,10-Methylenetetrahydrofolate; (S)-Malate; Hydroxypyruvate; Glycerone; 3-Phospho-D-glycerate; D-Ribulose 5-phosphate; Methylamine; Acetyl phosphate; D-Xylulose 5-phosphate; CO; D-Glycerate; 2-Oxoadipate; D-Fructose 1,6-bisphosphate; Tyramine; Dimethylamine; Trimethylamine; Sulfoacetaldehyde; 2-Phospho-D-glycerate; Methanofuran; Coenzyme F420; Formylmethanofuran; O-Phospho-L-serine; S-Formylglutathione; N-Methyl-L-glutamate; Reduced coenzyme F420; Trimethylamine N-oxide; 5,6,7,8-Tetrahydromethanopterin; 5-Formyl-5,6,7,8-tetrahydromethanopterin; Methane; 3-Phosphonooxypyruvate; Coenzyme M; 2-(Methylthio)ethanesulfonate; 5,10-Methenyltetrahydromethanopterin; L-Malyl-CoA; 5,10-Methylenetetrahydromethanopterin; 5-Methyl-5,6,7,8-tetrahydromethanopterin; Coenzyme B; 5-Amino-6-(1-D-ribitylamino)uracil; Coenzyme M 7-mercaptoheptanoylthreonine-phosphate heterodisulfide; 3-Sulfopyruvate; D-arabino-Hex-3-ulose 6-phosphate; (2R)-O-Phospho-3-sulfolactate; (2R)-3-Sulfolactate; S-(Hydroxymethyl)glutathione; (R)-(Homo)2-citrate; 2-Oxopimelate; 2-Oxosuberate; 7-Oxoheptanoic acid; 7-Mercaptoheptanoic acid; 7-Mercaptoheptanoylthreonine; (-)-threo-Iso(homo)2-citrate; (R)-(Homo)3-citrate; (-)-threo-Iso(homo)3-citrate; 5-Methyl-H4SPT; Tetrahydrosarcinapterin; Coenzyme F420-3; Coenzyme F420-1; Coenzyme F420-0; 7,8-Didemethyl-8-hydroxy-5-deazariboflavin; (2S)-Lactyl-2-diphospho-5'-guanosine; (2S)-2-Phospholactate; cis-(Homo)2-aconitate; cis-(Homo)3-aconitate; gamma-Glutamyltyramine; (5-Formylfuran-3-yl)methyl phosphate; [5-(Aminomethyl)furan-3-yl]methyl phosphate; [5-(Aminomethyl)furan-3-yl]methyl diphosphate; (4-{4-[2-(gamma-L-Glutamylamino)ethyl]phenoxymethyl}furan-2-yl)methanamine; 5-Amino-5-(4-hydroxybenzyl)-6-(D-ribitylimino)-5,6-dihydrouracil; Dehydro coenzyme F420-0; Enolpyruvoyl-2-diphospho-5'-guanosine

## Related pathways
- Glycolysis / Gluconeogenesis; Pentose phosphate pathway; Glycine, serine and threonine metabolism; Lysine biosynthesis; Glyoxylate and dicarboxylate metabolism; Other carbon fixation pathways; Riboflavin metabolism; Folate biosynthesis; Nitrogen metabolism; Sulfur metabolism
